# De Novo Triacylglycerol Biosynthesis TG(a-25:0/i-13:0/i-16:0) (SMP0107174, PW108215)

Organism: Rattus norvegicus
Category: Metabolic

## Summary
A triglyceride (TG, triacylglycerol, TAG, or triacylglyceride) is an ester derived from glycerol and three fatty acids. Triglycerides are the main constituents of body fat in humans and other animals, as well as vegetable fat. They are also present in the blood to enable the bidirectional transference of adipose fat and blood glucose from the liver, and are a major component of human skin oils (Wikipedia). De novo biosynthesis of triglycerides is also known as the phosphatidic acid pathway, and it is mainly associated with the liver and adipose tissue. All membrane-localized enzymes are coloured dark green in the image. First, dihydroxyacetone phosphate (or glycerone phosphate) from glycolysis is used by the cytosolic enzyme glycerol-3-phosphate dehydrogenase [NAD(+)] to synthesize sn-glycerol 3-phosphate. Second, the mitochondrial outer membrane enzyme glycerol-3-phosphate acyltransferase esterifies an acyl-group to the sn-1 position of sn-glycerol 3-phosphate to form 1-acyl-sn-glycerol 3-phosphate (lysophosphatidic acid or LPA). The next three steps are localized to the endoplasmic reticulum membrane. The enzyme 1-acyl-sn-glycerol-3-phosphate acyltransferase converts LPA into phosphatidic acid (1,2-diacyl-sn-glycerol 3-phosphate) by esterifying an acyl-group to the sn-2 position of the glycerol backbone. Next, magnesium-dependent phosphatidate phosphatase catalyzes the conversion of phosphatidic acid into diacylglycerol. Last, the enzyme diacylglycerol O-acyltransferase synthesizes triacylglycerol from diacylglycerol and a fatty acyl-CoA.

## Steps
1. NADH + Dihydroxyacetone phosphate + Hydrogen Ion => NAD + Glycerol 3-phosphate; enzyme: Glycerol-3-phosphate dehydrogenase [NAD(+)], cytoplasmic (Gpd1l)
2. Anteisopentacosanoyl-CoA + Glycerol 3-phosphate => Coenzyme A + LPA(a-25:0/0:0); enzyme: Glycerol-3-phosphate acyltransferase 2, mitochondrial (Gpat2)
3. Transport: LPA(a-25:0/0:0) [Mitochondrial Outer Membrane] => LPA(a-25:0/0:0) [Endoplasmic Reticulum Membrane]
4. LPA(a-25:0/0:0) + Isotridecanoyl-CoA => Coenzyme A + PA(a-25:0/i-13:0); enzyme: 1-acylglycerol-3-phosphate O-acyltransferase 1
5. Water + PA(a-25:0/i-13:0) => DG(a-25:0/i-13:0/0:0) + Phosphate; enzyme: Lipin 2
6. Isohexadecanoyl-CoA + DG(a-25:0/i-13:0/0:0) => Coenzyme A + TG(a-25:0/i-13:0/i-16:0); enzyme: Diacylglycerol O-acyltransferase (Dgat1)

## Linked pathways
Glycolysis via Dihydroxyacetone phosphate

## Proteins
Glycerol-3-phosphate dehydrogenase [NAD(+)] (Gpd1l, D3ZAP9); Glycerol-3-phosphate acyltransferase 2, mitochondrial (Gpat2, D3ZI76); 1-acylglycerol-3-phosphate O-acyltransferase 1; Lipin 2; Diacylglycerol O-acyltransferase 1 (Dgat1, Q9ERM3)

## Metabolites
Anteisopentacosanoyl-CoA; Coenzyme A; DG(a-25:0/i-13:0/0:0); Dihydroxyacetone phosphate; Glycerol 3-phosphate; Hydrogen Ion; Isohexadecanoyl-CoA; Isotridecanoyl-CoA; LPA(a-25:0/0:0); NAD; NADH; PA(a-25:0/i-13:0); Phosphate; TG(a-25:0/i-13:0/i-16:0); Water